One subsystem of 837.83 (emmamglass/PATHGENN), a genome-scale metabolic model of Porphyromonas gingivalis: 15 reactions and 14 genes.
The model file names no subsystems; reactions are grouped by the subsystem or pathway that their identifiers have in BiGG, VMH, KEGG or MetaCyc, so a group may be only a fragment of its pathway.
Gene identifiers with a prefix, such as fnf:BSQ88_09570, appear to be sequence matches in KEGG and can belong to other species.

reaction | equation | compartment | EC | gene rule | PMID
Gtp 8,9-Hydrolase | H2O + GTP => Formamidopyrimidine nucleoside triphosphate + H+ | cytosol | 3.5.4.16 | fnf:BSQ88_09570 or wsu:WS2117 or pgi:PG_0625 | -
Formamidopyrimidine Nucleoside Triphosphate Amidohydrolase | H2O + Formamidopyrimidine nucleoside triphosphate <=> Formate + 2,5-Diaminopyrimidine nucleoside triphosphate + H+ | cytosol | 3.5.4.16 | fnf:BSQ88_09570 or wsu:WS2117 or pgi:PG_0625 | -
2,5-Diaminopyrimidine Nucleoside Triphosphate Mutase | 2,5-Diaminopyrimidine nucleoside triphosphate <=> 2,5-Diamino-6-(5'-triphosphoryl-3',4'-trihydroxy-2'-oxopentyl)- amino-4-oxopyrimidine | cytosol | 3.5.4.16 | fnf:BSQ88_09570 or wsu:WS2117 or pgi:PG_0625 | -
2-Amino-4-Hydroxy-6-(Erythro-1,2,3-Trihydroxypropyl) Dihydropteridine Triphosphate Hydrolase | 2,5-Diamino-6-(5'-triphosphoryl-3',4'-trihydroxy-2'-oxopentyl)- amino-4-oxopyrimidine => 7,8-Dihydroneopterin 3'-triphosphate + H2O | cytosol | 3.5.4.16 | fnf:BSQ88_09570 or wsu:WS2117 or pgi:PG_0625 | -
2-Amino-4-Hydroxy-6-(Erythro-1,2,3-Trihydroxypropyl) Dihydropteridine Triphosphate Phosphohydrolase (Alkaline Optimum) | 3 H2O + 7,8-Dihydroneopterin 3'-triphosphate => Dihydroneopterin + 3 Phosphate + 2 H+ | cytosol | 3.1.3.1 | pgi:PG_0890 or llm:llmg_1854 | -
Dihydroneopterin Aldolase | Dihydroneopterin <=> Glycolaldehyde + 6-hydroxymethyl dihydropterin | cytosol | 4.1.2.25 | pgi:PG_2091 | -
2-amino-4-hydroxy-6-hydroxymethyldihydropteridine diphosphokinase | 6-hydroxymethyl dihydropterin + ATP <=> 2-Amino-4-hydroxy-6-hydroxymethyl-7-8-dihydropteridinediphosphate + AMP + 2 H+ | cytosol | 2.7.6.3 | pgt:PGTDC60_0757 or pah:Poras_0931 | -
(2-amino-4-hydroxy-7,8-dihydropteridin-6-yl)methyl-diphosphate:4-aminobenzoate 2-amino-4-hydroxydihydropteridine-6-methenyltransferase | ABEE + 2-Amino-4-hydroxy-6-hydroxymethyl-7-8-dihydropteridinediphosphate => Dihydropteroate + PPi | cytosol | 2.5.1.15 | pgi:PG_1589 | -
2-Amino-4-hydroxy-6-hydroxymethyl-7,8-dihydropteridine:4- | ABEE + 6-hydroxymethyl dihydropterin <=> H2O + Dihydropteroate | cytosol | 2.5.1.15 | pgi:PG_1589 | -
7,8-dihydrofolate synthetase | ATP + L-Glutamate + Dihydropteroate => ADP + Phosphate + H+ + Dihydrofolate | cytosol | 6.3.2.12, 6.3.2.17 | pgi:PG_0463 | -
2-Amino-4-Hydroxy-6-(Erythro-1,2,3-Trihydroxypropyl) Dihydropteridine Triphosphate Lyase | 7,8-Dihydroneopterin 3'-triphosphate <=> 6-Pyruvoyltetrahydropterin + Triphosphate | cytosol | 4.2.3.12 | pgi:PG_1056 | -
7,8-Dihydroneopterin 3'-Triphosphate Acetaldehyde-Lyase (6-Carboxy-5,6,7,8-Tetrahydropterin And Triphosphate-Forming) | H2O + 7,8-Dihydroneopterin 3'-triphosphate <=> 2-amino-4-oxo-3,4,5,6,7,8-hexahydropteridine-6-carboxylate + H+ + Acetaldehyde + Triphosphate | cytosol | 4.1.2.50 | pgi:PG_1056 | -
7-carboxy-7-carbaguanine:ammonia ligase (ADP-forming) | 2-amino-4-oxo-4,7-dihydro-3H-pyrrolo[2,3-d]pyrimidine-5-carboxylate + ATP + NH3 => 7-Cyano-7-deazaguanine + H2O + ADP + Phosphate + H+ | cytosol | 6.3.4.20 | pgi:PG_1310 | -
Aminodeoxychorismate Synthase | L-Glutamine + Chorismate <=> ADC + L-Glutamate | cytosol | 2.6.1.85 | pgn:PGN_1332 | -
Aminodeoxychorismate Lyase | ADC => Pyruvate + H+ + ABEE | cytosol | 4.1.3.38 | pgn:PGN_1333 | -

Genes: fnf:BSQ88_09570, wsu:WS2117, pgi:PG_0625, pgt:PGTDC60_0757, pah:Poras_0931, pgi:PG_0890, llm:llmg_1854, pgi:PG_1310, pgn:PGN_1332, pgi:PG_1589, pgi:PG_1056, pgi:PG_2091, pgi:PG_0463, pgn:PGN_1333

Subsystem: Folate biosynthesis